Amino acids and related molecules in an organism or community that the file does not name
Subsystem of SRR9219986.asm1 (Gibbons-Lab/2021_microbiome_course_data), a genome-scale metabolic model of an organism or community that the file does not name. It holds 18 reactions and 18 genes.
The model file names no subsystems; reactions are grouped by the subsystem or pathway that their identifiers have in BiGG, VMH, KEGG or MetaCyc, so a group may be only a fragment of its pathway.

- Acetyl-CoA + H2O + 2,3,4,5-Tetrahydrodipicolinate ⇌ N Acetyl L 2 amino 6 oxopimelate + CoA in the cytosol. Tetrahydrodipicolinate acetyltransferase (EC 2.3.1.-, 2.3.1.89), encoded by k141_49_34. Rhea 13085, 13086; KEGG R04364; MetaNetX MNXR95864.
- N Acetyl L 2 amino 6 oxopimelate + L-Glutamate → N6 Acetyl LL 2 6 diaminopimelate + 2-Oxoglutarate in the cytosol. Acetyl L L diaminopimelate aminotransferase, encoded by k141_59_158. MetaNetX MNXR95903.
- N6 Acetyl LL 2 6 diaminopimelate + H2O ⇌ LL-2,6-Diaminoheptanedioate + Acetate in the cytosol. N6 acetyl LL 2 6 diaminoheptanedioate amidohydrolase, encoded by k141_27_92. MetaNetX MNXR95477.
- L-Glutamate + 3-(Imidazol-4-yl)-2-oxopropyl phosphate ⇌ 2-Oxoglutarate + L-Histidinol phosphate in the cytosol. Histidinol phosphate transaminase (EC 2.6.1.9), encoded by k141_160_10. Rhea 23744, 23745; KEGG R03243; MetaNetX MNXR95852.
- 2-Oxoglutarate + L Ornithine → L-Glutamate 5-semialdehyde + L-Glutamate in the cytosol. Ornithine transaminase (EC 2.6.1.13), encoded by k141_165_5. Rhea 25160, 25161; KEGG R00667; MetaNetX MNXR102220.
- Reduced glutathione + H2O ⇌ Cys Gly + L-Glutamate in the extracellular space. Gamma glutamyltransferase (EC 3.4.19.13), encoded by k141_147_108. Rhea 28807, 28808; KEGG R00494; MetaNetX MNXR100136.
- 3-Hydroxy-2-methylpropanoate + NAD+ → 2-Methyl-3-oxopropanoate + H+ + NADH in the cytosol. 3 hydroxyisobutyrate dehydrogenase, encoded by k141_56_20 or k141_77_11. MetaNetX MNXR100632.
- L-Glutamine + 5-[(5-phospho-1-deoxyribulos-1-ylamino)methylideneamino]-1-(5-phosphoribosyl)imidazole-4-carboxamide → 5-Amino-1-(5-Phospho-D-ribosyl)imidazole-4-carboxamide + D-erythro-1-(Imidazol-4-yl)glycerol 3-phosphate + L-Glutamate + H+ in the cytosol. Imidazole glycerol 3 phosphate synthase (EC 2.4.2.-, 4.1.3.-), encoded by k141_160_14 or (k141_160_12 and k141_160_14). Rhea 24793, 24794; KEGG R04558; MetaNetX MNXR100811.
- D-erythro-1-(Imidazol-4-yl)glycerol 3-phosphate → H2O + 3-(Imidazol-4-yl)-2-oxopropyl phosphate in the cytosol. Imidazoleglycerol phosphate dehydratase (EC 4.2.1.19), encoded by k141_160_11. Rhea 11040, 11041; KEGG R03457; MetaNetX MNXR100813.
- 4-Imidazolone-5-propanoate + H2O → N-Formimidoyl-L-glutamate in the cytosol. Imidazolonepropionase (EC 3.5.2.7), encoded by k141_59_45. Rhea 23660, 23661; KEGG R02288; MetaNetX MNXR100896.
- L Methionine S oxide + Reduced thioredoxin → H2O + L-Methionine + Oxidized thioredoxin in the cytosol. L methionine S oxide reductase  trdrd (EC 1.8.4.13, 1.8.4.14), encoded by k141_55_89. KEGG R02025; MetaNetX MNXR101484.
- Hydrogen peroxide + L-Methionine → H2O + L methionine R oxide in the cytosol. L methionine R oxide  H2O2, encoded by k141_172_163. MetaNetX MNXR101486.
- L methionine R oxide + Reduced thioredoxin → H2O + L-Methionine + Oxidized thioredoxin in the cytosol. L methionine R oxide reductase  trdrd, encoded by k141_172_163. MetaNetX MNXR101485.
- Carbamoyl phosphate + L Ornithine ⇌ L-Citrulline + H+ + Phosphate in the cytosol. Ornithine carbamoyltransferase (EC 2.1.3.3), encoded by k141_55_117. Rhea 19513, 19514; KEGG R01398; MetaNetX MNXR102137.
- H2O + 1-(5-Phosphoribosyl)-AMP → 1-(5-Phosphoribosyl)-5-[(5-phosphoribosylamino)methylideneamino]imidazole-4-carboxamide in the cytosol. Phosphoribosyl AMP cyclohydrolase (EC 3.5.4.19), encoded by k141_160_15. Rhea 20049, 20050; KEGG R04037; MetaNetX MNXR103154.
- Methanethiol + O-Succinyl-L-homoserine → H+ + L-Methionine + Succinate in the cytosol. O succinylhomoserine lyase  methanethiol (EC 4.2.99.9), encoded by k141_77_73. MetaNetX MNXR104383.
- L-Cysteine + H2O → Hydrogen sulfide + Ammonium + Pyruvate in the cytosol. Tryptophanase  L cysteine (EC 4.4.1.1, 4.4.1.28, 4.4.1.8), encoded by k141_77_73. Rhea 24931, 24932; KEGG R00782; MetaNetX MNXR96994.
- 2-keto-4-methylthiobutyrate + L-Aspartate → L-Methionine + Oxaloacetate in the cytosol. 2 keto 4 methylthiobutyrate transamination, encoded by k141_32_14. MetaNetX MNXR105129.

Genes: k141_27_92, k141_49_34, k141_59_158, k141_147_108, k141_56_20, k141_77_11, k141_160_10, k141_160_14, k141_160_12, k141_160_11, k141_59_45, k141_172_163, k141_55_89, k141_55_117, k141_165_5, k141_160_15, k141_77_73, k141_32_14